Vibrio_cholerae_O1_biovar_eltor_str._N16961_SEED_model (yw595/SEED): Glycerol and Glycerol-3-phosphate Uptake and Utilization
Organism: Vibrio cholerae O1 biovar El Tor str. N16961
7 reactions and 9 genes.

reaction | equation | compartment | EC | gene rule | PMID
rxn01416: thiosulfate:cyanide sulfurtranserase | HCN + H2S2O3 <-> Sulfite + Thiocyanate | cytosol | 2.8.1.1 | peg.100 | -
rxn00615: ATP:glycerol 3-phosphotransferase | ATP + Glycerol <-> ADP + Glycerol-3-phosphate | cytosol | 2.7.1.30 | peg.3472 | -
rxn01073: sn-Glycero-3-phosphoethanolamine glycerophosphohydrolase | H2O + Glycerophosphoethanolamine <-> Glycerol-3-phosphate + Aminoethanol | cytosol | 3.1.4.46 | (peg.1535) or (peg.2877) | -
rxn00611: sn-Glycerol-3-phosphate:NAD+ 2-oxidoreductase | NAD + Glycerol-3-phosphate <-> NADH + H+ + Glycerone-phosphate | cytosol | 1.1.1.8 | peg.2620 | -
rxn00616: sn-Glycerol-3-phosphate:(acceptor) 2-oxidoreductase | FAD + Glycerol-3-phosphate <-> Glycerone-phosphate + FADH2 | cytosol | 1.1.99.5 | (peg.3387) or (peg.3474 and peg.3475) or (peg.3476) | -
rxn00612: sn-Glycerol-3-phosphate:NADP+ 2-oxidoreductase | NADP + Glycerol-3-phosphate <-> NADPH + H+ + Glycerone-phosphate | cytosol | 1.1.1.94 | peg.2620 | -
rxn00758: sn-Glycero-3-phosphocholine glycerophosphohydrolase | H2O + Glycerophosphocholine <-> Glycerol-3-phosphate + Choline | cytosol | 3.1.4.46 | (peg.1535) or (peg.2877) | -